A KEGG organism pathway
Organism: Psychroflexus sp. ALD_RP9 (Prokaryotes > Bacteria > Bacteroidota > Psychroflexus)
Projected from a reference pathway through KEGG orthologs, so not all of it need apply to this organism.
Only part of this genome's gene assignments is listed here.

Reaction sequence 1:
(1) D-Fructose 6-phosphate + D-Glyceraldehyde 3-phosphate <=> D-Erythrose 4-phosphate + D-Xylulose 5-phosphate (R01067, EC 2.2.1.1). Catalysed by transketolase: IMZ30_08355, IMZ30_08360.
(2) D-Erythrose 4-phosphate + D-Fructose 6-phosphate <=> Sedoheptulose 7-phosphate + D-Glyceraldehyde 3-phosphate. Sedoheptulose 7-phosphate + D-Glyceraldehyde 3-phosphate <=> D-Erythrose 4-phosphate + D-Fructose 6-phosphate (R08575, EC 2.2.1.2). Catalysed by transaldolase: fsa (IMZ30_01430).
(3) Sedoheptulose 7-phosphate + D-Glyceraldehyde 3-phosphate <=> D-Ribose 5-phosphate + D-Xylulose 5-phosphate (R01641, EC 2.2.1.1). Catalysed by transketolase: IMZ30_08355, IMZ30_08360.
(4) D-Xylulose 5-phosphate <=> D-Ribulose 5-phosphate. D-Ribulose 5-phosphate <=> D-Xylulose 5-phosphate (R01529, EC 5.1.3.1). Catalysed by ribulose-phosphate 3-epimerase: IMZ30_09970.
(5) D-Ribulose 5-phosphate <=> D-Ribose 5-phosphate. D-Ribose 5-phosphate <=> D-Ribulose 5-phosphate (R01056, EC 5.3.1.6). Catalysed by ribose 5-phosphate isomerase B: rpiB (IMZ30_05385).

Reaction sequence 2:
(1) Phosphoenolpyruvate + CO2 <=> Oxaloacetate. Orthophosphate + Oxaloacetate <=> H2O + Phosphoenolpyruvate + CO2 (R00345, EC 4.1.1.31). Catalysed by phosphoenolpyruvate carboxylase: IMZ30_06590.
(2) Oxaloacetate <=> (S)-Malate. (S)-Malate + NAD+ <=> Oxaloacetate + NADH + H+ (R00342, EC 1.1.1.37). Catalysed by malate dehydrogenase: IMZ30_08440.

Reaction sequence 3 (genes listed for only part of it):
(1) CO2 + D-Ribulose 1,5-bisphosphate <=> 3-Phospho-D-glycerate. Reaction R00024.
(2) 3-Phospho-D-glycerate <=> 3-Phospho-D-glyceroyl phosphate. ATP + 3-Phospho-D-glycerate <=> ADP + 3-Phospho-D-glyceroyl phosphate (R01512, EC 2.7.2.3). Catalysed by phosphoglycerate kinase: IMZ30_05320.
(3) 3-Phospho-D-glyceroyl phosphate <=> D-Glyceraldehyde 3-phosphate. D-Glyceraldehyde 3-phosphate + Orthophosphate + NAD+ <=> 3-Phospho-D-glyceroyl phosphate + NADH + H+ (R01061, EC 1.2.1.12). Catalysed by glyceraldehyde 3-phosphate dehydrogenase (phosphorylating): gap (IMZ30_00765), IMZ30_10505, gap (IMZ30_11035).
(4) D-Glyceraldehyde 3-phosphate <=> Glycerone phosphate (R01015, EC 5.3.1.1). Catalysed by triosephosphate isomerase (TIM): IMZ30_11175.
(5) D-Glyceraldehyde 3-phosphate + Glycerone phosphate <=> D-Fructose 1,6-bisphosphate. D-Fructose 1,6-bisphosphate <=> Glycerone phosphate + D-Glyceraldehyde 3-phosphate (R01068, EC 4.1.2.13). Catalysed by fructose-bisphosphate aldolase, class II: fbaA (IMZ30_10265).
(6) D-Fructose 1,6-bisphosphate <=> D-Fructose 6-phosphate. D-Fructose 1,6-bisphosphate + H2O <=> D-Fructose 6-phosphate + Orthophosphate (R00762, EC 3.1.3.11). Catalysed by fructose-1,6-bisphosphatase I: fbp (IMZ30_06020).
(7) D-Fructose 6-phosphate + D-Glyceraldehyde 3-phosphate <=> D-Erythrose 4-phosphate + D-Xylulose 5-phosphate. Reaction R01067 (IMZ30_08355, IMZ30_08360), as in step 1 of reaction sequence 1.
(8) D-Erythrose 4-phosphate + Glycerone phosphate <=> Sedoheptulose 1,7-bisphosphate. Sedoheptulose 1,7-bisphosphate <=> Glycerone phosphate + D-Erythrose 4-phosphate (R01829, EC 4.1.2.13). Catalysed by fructose-bisphosphate aldolase, class II: fbaA.
(9) From the product of step 7: D-Erythrose 4-phosphate + D-Fructose 6-phosphate <=> Sedoheptulose 7-phosphate + D-Glyceraldehyde 3-phosphate. Reaction R08575 (fsa), as in step 2 of reaction sequence 1.
(10) From the product of step 8: Sedoheptulose 1,7-bisphosphate <=> Sedoheptulose 7-phosphate. Reaction R01845.
(11) Sedoheptulose 7-phosphate + D-Glyceraldehyde 3-phosphate <=> D-Ribose 5-phosphate + D-Xylulose 5-phosphate. Reaction R01641 (IMZ30_08355, IMZ30_08360), as in step 3 of reaction sequence 1.
(12) D-Ribose 5-phosphate <=> D-Ribulose 5-phosphate. Reaction R01056 (rpiB), as in step 5 of reaction sequence 1.
(13) From the product of step 11: D-Xylulose 5-phosphate <=> D-Ribulose 5-phosphate. Reaction R01529 (IMZ30_09970), as in step 4 of reaction sequence 1.
(14) D-Ribulose 5-phosphate <=> D-Ribulose 1,5-bisphosphate. Reaction R01523.

Reaction sequence 4 (genes listed for only part of it):
(1) Acetyl-CoA <=> Pyruvate. Reaction R01196 or R10866.
(2) Pyruvate <=> Phosphoenolpyruvate. Reaction R00199 or R00206.
(3) Phosphoenolpyruvate <=> Oxaloacetate. Reaction R00345 (IMZ30_06590), as in step 1 of reaction sequence 2.
* Alternative to steps 2-3: Pyruvate <=> Oxaloacetate. ATP + Pyruvate + HCO3- <=> ADP + Orthophosphate + Oxaloacetate (R00344, EC 6.4.1.1). Catalysed by pyruvate carboxylase: IMZ30_00075.
(4) Oxaloacetate <=> (S)-Malate. Reaction R00342 (IMZ30_08440), as in step 2 of reaction sequence 2.
(5) (S)-Malate <=> Fumarate. (S)-Malate <=> Fumarate + H2O (R01082, EC 4.2.1.2). Catalysed by fumarate hydratase, class II: fumC (IMZ30_01465).
(6) Fumarate <=> Succinate. Quinone + Succinate <=> Hydroquinone + Fumarate (R02164, EC 1.3.5.1). Catalysed by succinate dehydrogenase flavoprotein subunit: IMZ30_03865, IMZ30_04375; succinate dehydrogenase iron-sulfur subunit: IMZ30_03860, IMZ30_04380; succinate dehydrogenase cytochrome b subunit: IMZ30_04370.
(7) Succinate <=> Succinyl-CoA. ATP + Succinate + CoA <=> ADP + Orthophosphate + Succinyl-CoA (R00405, EC 6.2.1.5). Catalysed by succinyl-CoA synthetase alpha subunit: sucD (IMZ30_11690); succinyl-CoA synthetase beta subunit: sucC (IMZ30_02640).
(8) Succinyl-CoA <=> 2-Oxoglutarate. Reaction R01197.
(9) 2-Oxoglutarate <=> Isocitrate. Isocitrate + NADP+ <=> 2-Oxoglutarate + CO2 + NADPH + H+ (R00267, EC 1.1.1.42). Catalysed by isocitrate dehydrogenase: IMZ30_03520, IMZ30_10480.
(10) Isocitrate <=> cis-Aconitate. Isocitrate <=> cis-Aconitate + H2O (R01900, EC 4.2.1.3). Catalysed by aconitate hydratase: IMZ30_02375.
(11) cis-Aconitate <=> Citrate. Citrate <=> cis-Aconitate + H2O (R01325, EC 4.2.1.3). Catalysed by aconitate hydratase: IMZ30_02375.
(12) Citrate <=> (3S)-Citryl-CoA. Reaction R01322.
(13) (3S)-Citryl-CoA <=> Oxaloacetate + Acetyl-CoA. Reaction R00354.

Reaction sequence 5 (genes listed for only part of it):
(1) beta-D-Glucose 6-phosphate <=> D-Glucono-1,5-lactone 6-phosphate. Reaction R02736 or R10907.
(2) D-Glucono-1,5-lactone 6-phosphate <=> 6-Phospho-D-gluconate. Reaction R02035.
(3) 6-Phospho-D-gluconate <=> D-Ribulose 5-phosphate. Reaction R01528 or R10221.
(4) D-Ribulose 5-phosphate <=> D-Xylulose 5-phosphate. Reaction R01529 (IMZ30_09970), as in step 4 of reaction sequence 1.
(5) From the product of step 3: D-Ribulose 5-phosphate <=> D-Ribose 5-phosphate. Reaction R01056 (rpiB), as in step 5 of reaction sequence 1.
(6) D-Ribose 5-phosphate + D-Xylulose 5-phosphate <=> Sedoheptulose 7-phosphate + D-Glyceraldehyde 3-phosphate. Reaction R01641 (IMZ30_08355, IMZ30_08360), as in step 3 of reaction sequence 1.
(7) Sedoheptulose 7-phosphate + D-Glyceraldehyde 3-phosphate <=> D-Erythrose 4-phosphate + D-Fructose 6-phosphate. Reaction R08575 (fsa), as in step 2 of reaction sequence 1.
(8) D-Erythrose 4-phosphate + D-Xylulose 5-phosphate <=> D-Fructose 6-phosphate + D-Glyceraldehyde 3-phosphate. Reaction R01067 (IMZ30_08355, IMZ30_08360), as in step 1 of reaction sequence 1.
(9) D-Fructose 6-phosphate <=> alpha-D-Glucose 6-phosphate. alpha-D-Glucose 6-phosphate <=> D-Fructose 6-phosphate (R13199, EC 5.3.1.9). Catalysed by glucose-6-phosphate isomerase: pgi (IMZ30_00755).
(10) alpha-D-Glucose 6-phosphate <=> beta-D-Glucose 6-phosphate (R02739, EC 5.3.1.9). Catalysed by glucose-6-phosphate isomerase: pgi.

Reaction sequence 6 (genes listed for only part of it):
(1) Phenylacetic acid <=> Phenylacetyl-CoA. Reaction R02539.
(2) Phenylacetyl-CoA <=> 2-(1,2-Epoxy-1,2-dihydrophenyl)acetyl-CoA. Phenylacetyl-CoA + Oxygen + NADPH + H+ <=> 2-(1,2-Epoxy-1,2-dihydrophenyl)acetyl-CoA + H2O + NADP+ (R09838, EC 1.14.13.149). Catalysed by ring-1,2-phenylacetyl-CoA epoxidase subunit PaaA: paaA (IMZ30_02870); ring-1,2-phenylacetyl-CoA epoxidase subunit PaaB: paaB (IMZ30_02865); ring-1,2-phenylacetyl-CoA epoxidase subunit PaaC: paaC (IMZ30_02860); ring-1,2-phenylacetyl-CoA epoxidase subunit PaaD: paaJ (IMZ30_02855); ring-1,2-phenylacetyl-CoA epoxidase subunit PaaE: IMZ30_05830.
(3) 2-(1,2-Epoxy-1,2-dihydrophenyl)acetyl-CoA <=> 2-Oxepin-2(3H)-ylideneacetyl-CoA (R09837, EC 5.3.3.18). Catalysed by 2-(1,2-epoxy-1,2-dihydrophenyl)acetyl-CoA isomerase: IMZ30_02850.
(4) 2-Oxepin-2(3H)-ylideneacetyl-CoA <=> 3-Oxo-5,6-dehydrosuberyl-CoA semialdehyde. 2-Oxepin-2(3H)-ylideneacetyl-CoA + H2O <=> 3-Oxo-5,6-dehydrosuberyl-CoA semialdehyde (R09836, EC 3.3.2.12). Catalysed by oxepin-CoA hydrolase / 3-oxo-5,6-dehydrosuberyl-CoA semialdehyde dehydrogenase: paaZ (IMZ30_02820).
(5) 3-Oxo-5,6-dehydrosuberyl-CoA semialdehyde <=> 3-Oxo-5,6-dehydrosuberyl-CoA. 3-Oxo-5,6-dehydrosuberyl-CoA semialdehyde + NADP+ + H2O <=> 3-Oxo-5,6-dehydrosuberyl-CoA + NADPH + H+ (R09820, EC 1.2.1.91). Catalysed by oxepin-CoA hydrolase / 3-oxo-5,6-dehydrosuberyl-CoA semialdehyde dehydrogenase: paaZ.
(6) 3-Oxo-5,6-dehydrosuberyl-CoA <=> 5-Carboxy-2-pentenoyl-CoA. 3-Oxo-5,6-dehydrosuberyl-CoA + CoA <=> 5-Carboxy-2-pentenoyl-CoA + Acetyl-CoA (R09839, EC 2.3.1.223). Catalysed by 2-(1,2-epoxy-1,2-dihydrophenyl)acetyl-CoA isomerase: IMZ30_02850.
(7) 5-Carboxy-2-pentenoyl-CoA <=> (3S)-3-Hydroxyadipyl-CoA. Reaction R06942.
(8) (3S)-3-Hydroxyadipyl-CoA <=> 3-Oxoadipyl-CoA. (3S)-3-Hydroxyadipyl-CoA + NAD+ <=> 3-Oxoadipyl-CoA + NADH + H+ (R06941, EC 1.1.1.157). Catalysed by 3-hydroxybutyryl-CoA dehydrogenase: IMZ30_02845, IMZ30_10175.
(9) 3-Oxoadipyl-CoA <=> Succinyl-CoA. Succinyl-CoA + Acetyl-CoA <=> CoA + 3-Oxoadipyl-CoA (R00829, EC 2.3.1.16, 2.3.1.174). Catalysed by acetyl-CoA acyltransferase: IMZ30_01385; 3-oxoadipyl-CoA thiolase: pcaF (IMZ30_02825).

Reaction sequence 7:
(1) Sulfate <=> Adenylyl sulfate. ATP + Sulfate <=> Diphosphate + Adenylyl sulfate (R00529, EC 2.7.7.4). Catalysed by sulfate adenylyltransferase subunit 1: IMZ30_03530; sulfate adenylyltransferase subunit 2: cysD (IMZ30_03535).
(2) Adenylyl sulfate <=> 3'-Phosphoadenylyl sulfate. ATP + Adenylyl sulfate <=> ADP + 3'-Phosphoadenylyl sulfate (R00509, EC 2.7.1.25). Catalysed by adenylylsulfate kinase: cysC (IMZ30_03540).
(3) 3'-Phosphoadenylyl sulfate <=> Sulfite. Thioredoxin + 3'-Phosphoadenylyl sulfate <=> Thioredoxin disulfide + Sulfite + Adenosine 3',5'-bisphosphate (R02021, EC 1.8.4.8). Catalysed by phosphoadenosine phosphosulfate reductase: IMZ30_11470.
(4) Sulfite <=> Hydrogen sulfide. Hydrogen sulfide + 3 NADP+ + 3 H2O <=> Sulfite + 3 NADPH + 3 H+ (R00858, EC 1.8.1.2). Catalysed by sulfite reductase (NADPH) flavoprotein alpha-component: IMZ30_06325.

Further reactions:
* Acetyl-CoA <=> Malonyl-CoA. ATP + Acetyl-CoA + HCO3- <=> ADP + Orthophosphate + Malonyl-CoA (R00742, EC 6.4.1.2). Catalysed by acetyl-CoA carboxylase, biotin carboxylase subunit: accC (IMZ30_00280), accC (IMZ30_04510); acetyl-CoA carboxylase carboxyl transferase subunit alpha: IMZ30_08340; acetyl-CoA carboxylase carboxyl transferase subunit beta: accD (IMZ30_10260); acetyl-CoA carboxylase biotin carboxyl carrier protein: accB (IMZ30_04515).
* Propanoyl-CoA <=> (S)-Methylmalonyl-CoA. ATP + Propanoyl-CoA + HCO3- <=> ADP + Orthophosphate + (S)-Methylmalonyl-CoA (R01859, EC 6.4.1.3). Catalysed by propionyl-CoA carboxylase beta subunit: IMZ30_00275.
* (S)-Methylmalonyl-CoA <=> (R)-Methylmalonyl-CoA. (R)-Methylmalonyl-CoA <=> (S)-Methylmalonyl-CoA (R02765, EC 5.1.99.1). Catalysed by methylmalonyl-CoA/ethylmalonyl-CoA epimerase: mce (IMZ30_06375).
* (R)-Methylmalonyl-CoA <=> Succinyl-CoA (R00833, EC 5.4.99.2). Catalysed by methylmalonyl-CoA mutase: scpA (IMZ30_09700), IMZ30_09705.
* (S)-3-Hydroxybutanoyl-CoA <=> Acetoacetyl-CoA. (S)-3-Hydroxybutanoyl-CoA + NAD+ <=> Acetoacetyl-CoA + NADH + H+ (R01975, EC 1.1.1.35). Catalysed by 3-hydroxyacyl-CoA dehydrogenase: IMZ30_01375.
* Acetoacetyl-CoA <=> Acetyl-CoA. 2 Acetyl-CoA <=> CoA + Acetoacetyl-CoA (R00238, EC 2.3.1.16, 2.3.1.9). Catalysed by acetyl-CoA C-acetyltransferase: IMZ30_11845; acetyl-CoA acyltransferase: IMZ30_01385.
* 2-Hydroxymuconate semialdehyde <=> 2-Hydroxymuconate. 2-Hydroxymuconate semialdehyde + NAD+ + H2O <=> 2-Hydroxymuconate + NADH + H+ (R02762, EC 1.2.1.85). Catalysed by aminomuconate-semialdehyde/2-hydroxymuconate-6-semialdehyde dehydrogenase: IMZ30_02230.
* 2-Hydroxy-5-methyl-cis,cis-muconic semialdehyde <=> 2-Hydroxy-5-methyl-cis,cis-muconate. 2-Hydroxy-5-methyl-cis,cis-muconic semialdehyde + NAD+ + H2O <=> 2-Hydroxy-5-methyl-cis,cis-muconate + NADH + H+ (R05353, EC 1.2.1.85). Catalysed by aminomuconate-semialdehyde/2-hydroxymuconate-6-semialdehyde dehydrogenase: IMZ30_02230.
* (2S)-Ethylmalonyl-CoA <=> (2R)-Ethylmalonyl-CoA (R09979, EC 5.1.99.1). Catalysed by methylmalonyl-CoA/ethylmalonyl-CoA epimerase: mce.
* Oxaloacetate + Acetyl-CoA <=> Citrate. Citrate + CoA <=> Acetyl-CoA + H2O + Oxaloacetate (R00351, EC 2.3.3.1). Catalysed by citrate synthase: IMZ30_03130.
* Isocitrate <=> Oxalosuccinate. Isocitrate + NADP+ <=> Oxalosuccinate + NADPH + H+ (R01899, EC 1.1.1.42). Catalysed by isocitrate dehydrogenase: IMZ30_03520, IMZ30_10480.
* Oxalosuccinate <=> 2-Oxoglutarate. Oxalosuccinate <=> 2-Oxoglutarate + CO2 (R00268, EC 1.1.1.42). Catalysed by isocitrate dehydrogenase: IMZ30_03520, IMZ30_10480.
* 2-Oxoglutarate <=> L-Glutamate. L-Glutamate + NADP+ + H2O <=> 2-Oxoglutarate + Ammonia + NADPH + H+ (R00248, EC 1.4.1.4). Catalysed by glutamate dehydrogenase (NADP+): gdhA (IMZ30_05975).
* 5-Oxopentanoate <=> Glutarate. 5-Oxopentanoate + NAD+ + H2O <=> Glutarate + NADH + H+ (R02401, EC 1.2.1.20). Catalysed by succinate-semialdehyde dehydrogenase / glutarate-semialdehyde dehydrogenase: IMZ30_11615.
* Glutaryl-CoA <=> Crotonoyl-CoA. Glutaryl-CoA + Electron-transferring flavoprotein <=> Crotonoyl-CoA + Reduced electron-transferring flavoprotein + CO2 (R02488, EC 1.3.8.6). Catalysed by glutaryl-CoA dehydrogenase: IMZ30_03790.
* L-Lysine <=> D-Lysine (R00460, EC 5.1.1.10). Catalysed by amino-acid racemase: IMZ30_08675.
* L-2-Aminoadipate 6-semialdehyde <=> L-2-Aminoadipate (R13037). Catalysed by L-aminoadipate-semialdehyde dehydrogenase: IMZ30_04525.
* Glycine <=> L-Serine. 5,10-Methylenetetrahydrofolate + Glycine + H2O <=> Tetrahydrofolate + L-Serine (R00945, EC 2.1.2.1). Catalysed by glycine hydroxymethyltransferase: IMZ30_01315.
* Hydroxypyruvate <=> D-Glycerate. D-Glycerate + NAD+ <=> Hydroxypyruvate + NADH + H+ (R01388, EC 1.1.1.81). Catalysed by glyoxylate/hydroxypyruvate reductase: IMZ30_08495.
* 2-Phospho-D-glycerate <=> Phosphoenolpyruvate. 2-Phospho-D-glycerate <=> Phosphoenolpyruvate + H2O (R00658, EC 4.2.1.11). Catalysed by enolase 1/2/3: eno (IMZ30_03135).
* Coenzyme M 7-mercaptoheptanoylthreonine-phosphate heterodisulfide <=> Coenzyme B + Coenzyme M. Coenzyme M 7-mercaptoheptanoylthreonine-phosphate heterodisulfide + Dihydromethanophenazine <=> Coenzyme B + Coenzyme M + Methanophenazine (R04540, EC 1.8.98.1). Catalysed by heterodisulfide reductase subunit D: IMZ30_00885.
* Acetate <=> Acetyl-CoA. ATP + Acetate + CoA <=> AMP + Diphosphate + Acetyl-CoA (R00235, EC 6.2.1.1). Catalysed by acetyl-CoA synthetase: acs (IMZ30_11420).
* Formate + Tetrahydrofolate <=> 10-Formyltetrahydrofolate. Tetrahydrofolate + Formate + ATP <=> ADP + Orthophosphate + 10-Formyltetrahydrofolate (R00943, EC 6.3.4.3). Catalysed by formate--tetrahydrofolate ligase: IMZ30_06310.
* 10-Formyltetrahydrofolate <=> 5,10-Methenyltetrahydrofolate. 5,10-Methenyltetrahydrofolate + H2O <=> 10-Formyltetrahydrofolate + H+ (R01655, EC 3.5.4.9). Catalysed by methylenetetrahydrofolate dehydrogenase (NADP+) / methenyltetrahydrofolate cyclohydrolase: IMZ30_02725.
* 5,10-Methenyltetrahydrofolate <=> 5,10-Methylenetetrahydrofolate. 5,10-Methylenetetrahydrofolate + NADP+ <=> 5,10-Methenyltetrahydrofolate + NADPH (R01220, EC 1.5.1.5). Catalysed by methylenetetrahydrofolate dehydrogenase (NADP+) / methenyltetrahydrofolate cyclohydrolase: IMZ30_02725.
* (2R)-3-Sulfolactate <=> 3-Sulfopyruvate. (2R)-3-Sulfolactate + NAD+ <=> 3-Sulfopyruvate + NADH + H+ (R07136, EC 1.1.1.37). Catalysed by malate dehydrogenase: IMZ30_08440.
* L-Aspartate <=> 4-Phospho-L-aspartate. ATP + L-Aspartate <=> ADP + 4-Phospho-L-aspartate (R00480, EC 2.7.2.4). Catalysed by aspartate kinase: IMZ30_06010.
* 4-Phospho-L-aspartate <=> L-Aspartate 4-semialdehyde. L-Aspartate 4-semialdehyde + Orthophosphate + NADP+ <=> 4-Phospho-L-aspartate + NADPH + H+ (R02291, EC 1.2.1.11). Catalysed by aspartate-semialdehyde dehydrogenase: IMZ30_06990.
* D-Fructose 6-phosphate <=> D-Fructose 1,6-bisphosphate. ATP + D-Fructose 6-phosphate <=> ADP + D-Fructose 1,6-bisphosphate (R00756, EC 2.7.1.11). Catalysed by 6-phosphofructokinase 1: pfkA (IMZ30_00770).
* Oxaloacetate <=> Phosphoenolpyruvate. ATP + Oxaloacetate <=> ADP + Phosphoenolpyruvate + CO2 (R00341, EC 4.1.1.49). Catalysed by phosphoenolpyruvate carboxykinase (ATP): pckA (IMZ30_06835).
* (S)-Malate <=> Pyruvate + CO2. (S)-Malate + NADP+ <=> Pyruvate + CO2 + NADPH + H+ (R00216, EC 1.1.1.40). Catalysed by malate dehydrogenase (oxaloacetate-decarboxylating)(NADP+): IMZ30_06705.
* Thiosulfate <=> Tetrathionate. 2 Thiosulfate + Decylubiquinone <=> Tetrathionate + Decylubiquinol (R07177, EC 1.8.5.2). Catalysed by thiosulfate dehydrogenase (quinone): IMZ30_10820.
* Acetaldehyde <=> Acetate. Acetaldehyde + NAD+ + H2O <=> Acetate + NADH + H+ (R00710, EC 1.2.1.3). Catalysed by aldehyde dehydrogenase (NAD+): IMZ30_00725.
* Acetaldehyde <=> Acetate. Acetaldehyde + NADP+ + H2O <=> Acetate + NADPH + H+ (R00711, EC 1.2.1.-). Catalysed by aldehyde dehydrogenase: IMZ30_10945.
* Glycolate <=> Glyoxylate. Glycolate + NADP+ <=> Glyoxylate + NADPH + H+ (R00465, EC 1.1.1.79). Catalysed by glyoxylate/hydroxypyruvate reductase: IMZ30_08495.
* Fumarate + Acetoacetate <=> 4-Fumarylacetoacetate. Acetoacetate + Fumarate <=> 4-Fumarylacetoacetate + H2O (R01364, EC 3.7.1.2). Catalysed by fumarylacetoacetase: fahA (IMZ30_01320).
* Pyruvate <=> Phosphoenolpyruvate. ATP + Pyruvate <=> ADP + Phosphoenolpyruvate (R00200, EC 2.7.1.40). Catalysed by pyruvate kinase: pyk (IMZ30_04550).
* Pyruvate <=> Acetyl-CoA. Pyruvate + CoA + NAD+ <=> Acetyl-CoA + CO2 + NADH + H+ (R00209, EC 1.2.1.104). Catalysed by pyruvate dehydrogenase E1 component subunit alpha: pdhA (IMZ30_07800); pyruvate dehydrogenase E1 component subunit beta: IMZ30_02745; dihydrolipoyl dehydrogenase: lpdA (IMZ30_00315), lpdA (IMZ30_01890); pyruvate dehydrogenase E2 component (dihydrolipoyllysine-residue acetyltransferase): IMZ30_07805.
* Succinate semialdehyde <=> Succinate. Succinate semialdehyde + NAD+ + H2O <=> Succinate + NADH + H+ (R00713, EC 1.2.1.16). Catalysed by succinate-semialdehyde dehydrogenase / glutarate-semialdehyde dehydrogenase: IMZ30_11615.
* Succinate semialdehyde <=> Succinate. Succinate semialdehyde + NADP+ + H2O <=> Succinate + NADPH + H+ (R00714, EC 1.2.1.16, 1.2.1.79). Catalysed by succinate-semialdehyde dehydrogenase / glutarate-semialdehyde dehydrogenase: IMZ30_11615.
* (S)-3-Hydroxybutanoyl-CoA <=> Acetoacetyl-CoA. (S)-3-Hydroxybutanoyl-CoA + NADP+ <=> Acetoacetyl-CoA + NADPH + H+ (R01976, EC 1.1.1.157). Catalysed by 3-hydroxybutyryl-CoA dehydrogenase: IMZ30_02845, IMZ30_10175.
* 2-Oxoglutarate <=> Succinyl-CoA. 2-Oxoglutarate + CoA + NAD+ <=> Succinyl-CoA + CO2 + NADH + H+ (R08549, EC 1.2.1.105). Catalysed by 2-oxoglutarate dehydrogenase E1 component: IMZ30_07340; dihydrolipoyl dehydrogenase: lpdA; 2-oxoglutarate dehydrogenase E2 component (dihydrolipoamide succinyltransferase): IMZ30_02535, IMZ30_02800, odhB (IMZ30_07335).
* L-Glutamate <=> L-Glutamyl-tRNA(Glu). tRNA(Glu) + L-Glutamate + ATP <=> L-Glutamyl-tRNA(Glu) + Diphosphate + AMP (R05578, EC 6.1.1.17). Catalysed by glutamyl-tRNA synthetase: IMZ30_05285.
* L-Glutamyl-tRNA(Glu) <=> (S)-4-Amino-5-oxopentanoate. L-Glutamyl-tRNA(Glu) + NADPH + H+ <=> (S)-4-Amino-5-oxopentanoate + tRNA(Glu) + NADP+ (R04109, EC 1.2.1.70). Catalysed by glutamyl-tRNA reductase: hemA (IMZ30_04110).
* (S)-4-Amino-5-oxopentanoate <=> 5-Aminolevulinate. 5-Aminolevulinate <=> (S)-4-Amino-5-oxopentanoate (R02272, EC 5.4.3.8). Catalysed by glutamate-1-semialdehyde 2,1-aminomutase: hemL (IMZ30_01965).
* 5-Aminolevulinate <=> Porphobilinogen. 2 5-Aminolevulinate <=> Porphobilinogen + 2 H2O (R00036, EC 4.2.1.24). Catalysed by porphobilinogen synthase: hemB (IMZ30_03840).
* Porphobilinogen <=> Hydroxymethylbilane. 4 Porphobilinogen + H2O <=> Hydroxymethylbilane + 4 Ammonia (R00084, EC 2.5.1.61). Catalysed by hydroxymethylbilane synthase: hemC (IMZ30_04105).
* Hydroxymethylbilane <=> Uroporphyrinogen III. Hydroxymethylbilane <=> Uroporphyrinogen III + H2O (R03165, EC 4.2.1.75). Catalysed by uroporphyrinogen-III synthase: IMZ30_04100, IMZ30_06840.
* 3-Phospho-D-glycerate <=> 3-Phosphonooxypyruvate. 3-Phospho-D-glycerate + NAD+ <=> 3-Phosphonooxypyruvate + NADH + H+ (R01513, EC 1.1.1.95). Catalysed by D-3-phosphoglycerate dehydrogenase / 2-oxoglutarate reductase: IMZ30_05995, IMZ30_11580.
* D-Ribose 5-phosphate <=> 5-Phospho-alpha-D-ribose 1-diphosphate. ATP + D-Ribose 5-phosphate <=> AMP + 5-Phospho-alpha-D-ribose 1-diphosphate (R01049, EC 2.7.6.1). Catalysed by ribose-phosphate pyrophosphokinase: IMZ30_07000.
* L-Serine <=> O-Acetyl-L-serine. L-Serine + Acetyl-CoA <=> O-Acetyl-L-serine + CoA (R00586, EC 2.3.1.30). Catalysed by serine O-acetyltransferase: IMZ30_01955.
* L-Serine <=> 5,10-Methylenetetrahydromethanopterin. L-Serine + 5,6,7,8-Tetrahydromethanopterin <=> 5,10-Methylenetetrahydromethanopterin + Glycine + H2O (R09099, EC 2.1.2.1). Catalysed by glycine hydroxymethyltransferase: IMZ30_01315.
* 2-Phospho-D-glycerate <=> 3-Phospho-D-glycerate (R01518, EC 5.4.2.12). Catalysed by 2,3-bisphosphoglycerate-independent phosphoglycerate mutase: IMZ30_02310.
* alpha-D-Glucose 6-phosphate <=> beta-D-Fructose 6-phosphate (R02740, EC 5.3.1.9). Catalysed by glucose-6-phosphate isomerase: pgi.
* Homogentisate <=> 4-Maleylacetoacetate. Homogentisate + Oxygen <=> 4-Maleylacetoacetate (R02519, EC 1.13.11.5). Catalysed by homogentisate 1,2-dioxygenase: IMZ30_04305.
* L-Aspartate 4-semialdehyde <=> (2S,4S)-4-Hydroxy-2,3,4,5-tetrahydrodipicolinate. L-Aspartate 4-semialdehyde + Pyruvate <=> (2S,4S)-4-Hydroxy-2,3,4,5-tetrahydrodipicolinate + H2O (R10147, EC 4.3.3.7). Catalysed by 4-hydroxy-tetrahydrodipicolinate synthase: IMZ30_10085.
* 3-Hydroxypimeloyl-CoA <=> 3-Oxopimeloyl-CoA. 3-Hydroxypimeloyl-CoA + NAD+ <=> 3-Oxopimeloyl-CoA + NADH + H+ (R05305, EC 1.1.1.35). Catalysed by 3-hydroxyacyl-CoA dehydrogenase: IMZ30_01375.
* 3-Oxopimeloyl-CoA <=> Glutaryl-CoA. 3-Oxopimeloyl-CoA + CoA <=> Glutaryl-CoA + Acetyl-CoA (R05586, EC 2.3.1.16). Catalysed by acetyl-CoA acyltransferase: IMZ30_01385.
* Ammonia <=> L-Glutamine. ATP + L-Glutamate + Ammonia <=> ADP + Orthophosphate + L-Glutamine (R00253, EC 6.3.1.2). Catalysed by glutamine synthetase: IMZ30_01085.
* Acrylic acid <=> Acrylamide. Acrylic acid + Ammonia <=> Acrylamide + H2O (R05551, EC 3.5.1.4). Catalysed by amidase: IMZ30_10910.
* 3'-Phosphoadenylyl sulfate <=> Adenylyl sulfate. 3'-Phosphoadenylyl sulfate + H2O <=> Adenylyl sulfate + Orthophosphate (R00508, EC 3.1.3.7). Catalysed by 3'(2'), 5'-bisphosphate nucleotidase: cysQ (IMZ30_03545); bifunctional oligoribonuclease and PAP phosphatase NrnA: IMZ30_00240.
* Hydrogen sulfide <=> Polysulfide. n Hydrogen sulfide + n Quinone <=> Polysulfide + n Hydroquinone (R10152, EC 1.8.5.4). Catalysed by sulfide:quinone oxidoreductase: IMZ30_08670.
* UDP-glucose <=> UDP-glucuronate. UDP-glucose + H2O + 2 NAD+ <=> UDP-glucuronate + 2 NADH + 2 H+ (R00286, EC 1.1.1.22). Catalysed by UDPglucose 6-dehydrogenase: IMZ30_05520.
* Ethanol <=> Acetaldehyde. Ethanol + NADP+ <=> Acetaldehyde + NADPH + H+ (R00746, EC 1.1.1.2). Catalysed by alcohol dehydrogenase (NADP+): IMZ30_01125; alcohol dehydrogenase (NADP+): IMZ30_11545.
* D-Fructose 1-phosphate <=> Glycerone phosphate. D-Fructose 1-phosphate <=> Glycerone phosphate + D-Glyceraldehyde (R02568, EC 4.1.2.13). Catalysed by fructose-bisphosphate aldolase, class II: fbaA.
* D-Glucose 1-phosphate <=> alpha-D-Glucose. D-Glucose 1-phosphate + H2O <=> alpha-D-Glucose + Orthophosphate (R00947, EC 3.1.3.10). Catalysed by glucose-1-phosphatase: IMZ30_11975.
* Pyridoxamine <=> Pyridoxal. Pyridoxamine + H2O + Oxygen <=> Pyridoxal + Ammonia + Hydrogen peroxide (R01710, EC 1.4.3.5). Catalysed by pyridoxamine 5'-phosphate oxidase: IMZ30_02680, pdxH (IMZ30_09935).
* Pyridoxine <=> Pyridoxal. Pyridoxine + Oxygen <=> Pyridoxal + Hydrogen peroxide (R01711, EC 1.4.3.5). Catalysed by pyridoxamine 5'-phosphate oxidase: IMZ30_02680, pdxH.
* L-Threonine <=> Glycine. L-Threonine <=> Glycine + Acetaldehyde (R00751, EC 4.1.2.48). Catalysed by threonine aldolase: IMZ30_01445.
* 6-Hydroxyhexanoic acid <=> Adipate semialdehyde. 6-Hydroxyhexanoic acid + NADP+ <=> Adipate semialdehyde + NADPH + H+ (R05231, EC 1.1.1.2). Catalysed by alcohol dehydrogenase (NADP+): IMZ30_01125.
* LL-2,6-Diaminoheptanedioate <=> meso-2,6-Diaminoheptanedioate (R02735, EC 5.1.1.7). Catalysed by diaminopimelate epimerase: IMZ30_09880.
* meso-2,6-Diaminoheptanedioate <=> L-Lysine. meso-2,6-Diaminoheptanedioate <=> L-Lysine + CO2 (R00451, EC 4.1.1.20). Catalysed by diaminopimelate decarboxylase: lysA (IMZ30_01340).
* D-Allose 6-phosphate <=> D-Allulose 6-phosphate (R09030, EC 5.3.1.6). Catalysed by ribose 5-phosphate isomerase B: rpiB.
* 3-Hydroxy-3-(4-methylpent-3-en-1-yl)glutaryl-CoA <=> 7-Methyl-3-oxo-6-octenoyl-CoA. 3-Hydroxy-3-(4-methylpent-3-en-1-yl)glutaryl-CoA <=> 7-Methyl-3-oxo-6-octenoyl-CoA + Acetate (R08090, EC 4.1.3.4). Catalysed by hydroxymethylglutaryl-CoA lyase: IMZ30_08520.
* 7-Methyl-3-oxo-6-octenoyl-CoA <=> 5-Methylhex-4-enoyl-CoA + Acetyl-CoA. 7-Methyl-3-oxo-6-octenoyl-CoA + CoA <=> 5-Methylhex-4-enoyl-CoA + Acetyl-CoA (R08091, EC 2.3.1.16). Catalysed by acetyl-CoA acyltransferase: IMZ30_01385.
* 5-Methyl-3-oxo-4-hexenoyl-CoA <=> 3-Methylcrotonyl-CoA. 5-Methyl-3-oxo-4-hexenoyl-CoA + CoA <=> 3-Methylcrotonyl-CoA + Acetyl-CoA (R08095, EC 2.3.1.16). Catalysed by acetyl-CoA acyltransferase: IMZ30_01385.
* O-Phospho-L-serine <=> 3-Phosphonooxypyruvate. O-Phospho-L-serine + 2-Oxoglutarate <=> 3-Phosphonooxypyruvate + L-Glutamate (R04173, EC 2.6.1.52). Catalysed by phosphoserine aminotransferase: serC (IMZ30_11575).
* 2,3,4,5-Tetrahydrodipicolinate <=> (2S,4S)-4-Hydroxy-2,3,4,5-tetrahydrodipicolinate. 2,3,4,5-Tetrahydrodipicolinate + NAD+ + H2O <=> (2S,4S)-4-Hydroxy-2,3,4,5-tetrahydrodipicolinate + NADH + H+ (R04198, EC 1.17.1.8). Catalysed by 4-hydroxy-tetrahydrodipicolinate reductase: dapB (IMZ30_01820).
* 2,3,4,5-Tetrahydrodipicolinate <=> (2S,4S)-4-Hydroxy-2,3,4,5-tetrahydrodipicolinate. 2,3,4,5-Tetrahydrodipicolinate + NADP+ + H2O <=> (2S,4S)-4-Hydroxy-2,3,4,5-tetrahydrodipicolinate + NADPH + H+ (R04199, EC 1.17.1.8). Catalysed by 4-hydroxy-tetrahydrodipicolinate reductase: dapB.
* 2,3,4,5-Tetrahydrodipicolinate <=> N-Succinyl-2-L-amino-6-oxoheptanedioate. Succinyl-CoA + 2,3,4,5-Tetrahydrodipicolinate + H2O <=> CoA + N-Succinyl-2-L-amino-6-oxoheptanedioate (R04365, EC 2.3.1.117). Catalysed by 2,3,4,5-tetrahydropyridine-2,6-dicarboxylate N-succinyltransferase: IMZ30_10400.
* N-Succinyl-LL-2,6-diaminoheptanedioate <=> N-Succinyl-2-L-amino-6-oxoheptanedioate. N-Succinyl-LL-2,6-diaminoheptanedioate + 2-Oxoglutarate <=> N-Succinyl-2-L-amino-6-oxoheptanedioate + L-Glutamate (R04475, EC 2.6.1.17). Catalysed by acetylornithine/N-succinyldiaminopimelate aminotransferase: IMZ30_00150.
* Chloroacetaldehyde <=> Chloroacetic acid. Chloroacetaldehyde + NAD+ + H2O <=> Chloroacetic acid + NADH + H+ (R05286, EC 1.2.1.3). Catalysed by aldehyde dehydrogenase (NAD+): IMZ30_00725.
* trans-3-Chloroallyl aldehyde <=> trans-3-Chloroacrylic acid. trans-3-Chloroallyl aldehyde + H2O <=> trans-3-Chloroacrylic acid + 2 H+ (R05237, EC 1.2.1.3). Catalysed by aldehyde dehydrogenase (NAD+): IMZ30_00725.
* cis-3-Chloroallyl aldehyde <=> cis-3-Chloroacrylic acid. cis-3-Chloroallyl aldehyde + H2O <=> cis-3-Chloroacrylic acid + 2 H+ (R05238, EC 1.2.1.3). Catalysed by aldehyde dehydrogenase (NAD+): IMZ30_00725.
* Benzoylacetyl-CoA <=> Benzoyl-CoA. Benzoylacetyl-CoA + CoA <=> Benzoyl-CoA + Acetyl-CoA (R05506, EC 2.3.1.16). Catalysed by acetyl-CoA acyltransferase: IMZ30_01385.
* 2-Phenylacetamide <=> Phenylacetic acid. 2-Phenylacetamide + H2O <=> Phenylacetic acid + Ammonia (R02540, EC 3.5.1.4). Catalysed by amidase: IMZ30_10910.
* Benzamide <=> Benzoate. Benzamide + H2O <=> Benzoate + Ammonia (R05590, EC 3.5.1.4). Catalysed by amidase: IMZ30_10910.
* 3,24-Dioxocholest-4-en-26-oyl-CoA <=> 3-Oxochol-4-en-24-oyl-CoA. 3,24-Dioxocholest-4-en-26-oyl-CoA + CoA <=> 3-Oxochol-4-en-24-oyl-CoA + Propanoyl-CoA (R13467, EC 2.3.1.16). Catalysed by acetyl-CoA acyltransferase: IMZ30_01385.
* 3,22-Dioxochol-4-en-24-oyl-CoA <=> 3-Oxopregnene-20-carboxyl-CoA. 3,22-Dioxochol-4-en-24-oyl-CoA + CoA <=> 3-Oxopregnene-20-carboxyl-CoA + Acetyl-CoA (R13471, EC 2.3.1.16). Catalysed by acetyl-CoA acyltransferase: IMZ30_01385.
* 3-[(3aS,4S,5R,7aS)-5-Hydroxy-7a-methyl-1-oxooctahydro-1H-inden-4-yl]-3-oxopropanoyl-CoA <=> (3aS,4S,5R,7aS)-5-Hydroxy-7a-methyl-1-oxooctahydro-1H-indene-4-carboxyl-CoA + Acetyl-CoA. 3-[(3aS,4S,5R,7aS)-5-Hydroxy-7a-methyl-1-oxooctahydro-1H-inden-4-yl]-3-oxopropanoyl-CoA + CoA <=> (3aS,4S,5R,7aS)-5-Hydroxy-7a-methyl-1-oxooctahydro-1H-indene-4-carboxyl-CoA + Acetyl-CoA (R13479, EC 2.3.1.16). Catalysed by acetyl-CoA acyltransferase: IMZ30_01385.
* 9-Carboxy-6-methyl-3,7-dioxononanoyl-CoA <=> 7-Carboxy-4-methyl-5-oxoheptanoyl-CoA. 9-Carboxy-6-methyl-3,7-dioxononanoyl-CoA + CoA <=> 7-Carboxy-4-methyl-5-oxoheptanoyl-CoA + Acetyl-CoA (R13483, EC 2.3.1.16). Catalysed by acetyl-CoA acyltransferase: IMZ30_01385.

This pathway is Microbial metabolism in diverse environments - Psychroflexus sp. ALD_RP9.
KEGG pathway psyd01120
Class: Pathway map

Modules complete in this genome:
* Pentose phosphate pathway, non-oxidative phase, fructose-6P => ribose-5P (M00007)
* CAM (Crassulacean acid metabolism), dark (M00168)
